Methane metabolism in Veillonella parvula DSM 2008
Subsystem of KBase model GCF_000024945.1, a genome-scale metabolic model of Veillonella parvula DSM 2008. It holds 3 reactions and 3 genes.
The model file names no subsystems; reactions are grouped by the subsystem or pathway that their identifiers have in BiGG, VMH, KEGG or MetaCyc, so a group may be only a fragment of its pathway.

- ATP + D-fructose-6-phosphate ⇌ ADP + H+ + D-fructose-1,6-bisphosphate in the cytosol. ATP:D-fructose-6-phosphate 1-phosphotransferase (EC 2.7.1.11), encoded by VPAR_RS05425.
- H2O + D-fructose-1,6-bisphosphate → Phosphate + D-fructose-6-phosphate in the cytosol. D-Fructose-1,6-bisphosphate 1-phosphohydrolase (EC 3.1.3.11), encoded by VPAR_RS02615.
- D-fructose-1,6-bisphosphate ⇌ Glycerone-phosphate + Glyceraldehyde3-phosphate in the cytosol. D-fructose-1,6-bisphosphate D-glyceraldehyde-3-phosphate-lyase (glycerone-phosphate-forming) (EC 4.1.2.13), encoded by VPAR_RS05815.